AGORA2 Citrobacter sp A1: Butanoate metabolism
Organism: Citrobacter sp A1
7 reactions and 9 genes.

- crotonoyl-CoA(4-) + proton + Nicotinamide adenine dinucleotide - reduced ⇌ Butanoyl-CoA + Nicotinamide adenine dinucleotide in the cytosol. acyl-CoA dehydrogenase (butanoyl-CoA) (EC 1.3.8.1), encoded by WYG_RS02325.
- (R)-3-hydroxybutyrate + Nicotinamide adenine dinucleotide ⇌ Acetoacetate + proton + Nicotinamide adenine dinucleotide - reduced in the cytosol. (R)-3-Hydroxybutanoate:NAD+ oxidoreductase (EC 1.1.1.30), encoded by WYG_RS12595 or WYG_RS12310.
- D-Malate + Nicotinamide adenine dinucleotide → Carbon dioxide + Nicotinamide adenine dinucleotide - reduced + Pyruvate in the cytosol. malate decarboxylating oxidoreductase (decarboxylating) (EC 1.1.1.83), encoded by WYG_RS10600 and WYG_RS10600.
- Acetoacetyl-CoA + proton + Nicotinamide adenine dinucleotide phosphate - reduced → (S)-3-hydroxybutanoyl-CoA(4-) + Nicotinamide adenine dinucleotide phosphate in the cytosol. acetoacetyl-CoA reductase reversible, encoded by WYG_RS12320.
- (S)-3-hydroxybutanoyl-CoA(4-) ⇌ (R)-3-hydroxybutanoyl-CoA(4-) in the cytosol. (S)-3-Hydroxybutanoyl-coa[c] 3-epimerase (EC 5.1.2.3), encoded by WYG_RS07435 or WYG_RS07695.
- Water + Nicotinamide adenine dinucleotide + Succinic semialdehyde ⇌ 2 proton + Nicotinamide adenine dinucleotide - reduced + Succinate in the cytosol. succinate-semialdehyde dehydrogenase (NAD), reversible (EC 1.2.1.16, 1.2.1.24), encoded by WYG_RS02835.
- Water + Nicotinamide adenine dinucleotide phosphate + Succinic semialdehyde ⇌ 2 proton + Nicotinamide adenine dinucleotide phosphate - reduced + Succinate in the cytosol. succinate-semialdehyde dehydrogenase (NADP), reversible (EC 1.2.1.16), encoded by WYG_RS15900.